Glycerophospholipid metabolism in Terriglobus saanensis (strain ATCC BAA-1853 / DSM 23119 / SP1PR4)
Subsystem of Path2Models BMID000000140643, a genome-scale metabolic model of Terriglobus saanensis (strain ATCC BAA-1853 / DSM 23119 / SP1PR4). It holds 23 reactions and 34 genes.
The model assigns no subsystems; reactions are grouped by the KEGG pathway of their KEGG reaction, so a group may be only a fragment of its pathway. Arrows are two-way because the pipeline did not curate directions.

- H(+) + CMP + 3-sn-phosphatidyl-L-serine <-> a CDP-diacylglycerol + L-serine in the intracellular. CDP-diacylglycerol:L-serine 3-phosphatidyltransferase (EC 2.7.8.8), encoded by AciPR4_0945 or MetaCyc_GHYY_955_MONOMER.
- H(+) + diphosphate(3-) + a CDP-diacylglycerol <-> H(+) + a 1,2-diacylglycerol-3-phosphate + CTP(3-) in the intracellular. CTP:phosphatidate cytidyltransferase (EC 2.7.7.41), encoded by AciPR4_2973 or MetaCyc_GHYY_3006_MONOMER.
- a 1,2-diacylglycerol-3-phosphate + CoA <-> 1-acyl-sn-glycerol 3-phosphate + acyl-CoA in the intracellular. acyl-CoA:1-acyl-sn-glycerol-3-phosphate 2-O-acyltransferase (EC 2.3.1.51), encoded by AciPR4_0650 or AciPR4_0717 or AciPR4_4133 or MetaCyc_GHYY_726_MONOMER.
- CoA + 1-acyl-sn-glycerol 3-phosphate <-> acyl-CoA + sn-glycerol 3-phosphate(2-) in the intracellular. acyl-CoA:sn-glycerol-3-phosphate 1-O-acyltransferase (EC 2.3.1.15), encoded by AciPR4_0321 or AciPR4_3137.
- H2O + sn-glycerol 3-phosphate(2-) <-> H(+) + 1,2-diacyl-sn-glycerol + sn-glycerol 3-phosphate(2-) in the intracellular. Phosphatidylglycerol cholinephosphohydrolase (EC 3.1.4.3), encoded by AciPR4_0180 or AciPR4_1707.
- H(+) + choline phosphate + 1,2-diacyl-sn-glycerol <-> a 1,2-diacyl-sn-glycero-3-phosphocholine + H2O in the intracellular. Phosphatidylcholine cholinephosphohydrolase (EC 3.1.4.3), encoded by AciPR4_0180 or AciPR4_1707 or MetaCyc_GHYY_181_MONOMER.
- H(+) + 2-acylglycerophosphocholine + fatty acid anion <-> H(+) + a 1,2-diacyl-sn-glycero-3-phosphocholine + H2O in the intracellular. Phosphatidylcholine 1-acylhydrolase (EC 3.1.1.32), no gene assigned.
- H(+) + fatty acid anion + 1-acylglycerophosphocholine <-> H(+) + a 1,2-diacyl-sn-glycero-3-phosphocholine + H2O in the intracellular. Phosphatidylcholine 2-acylhydrolase (EC 3.1.1.4), no gene assigned.
- H(+) + a 1,2-diacylglycerol-3-phosphate + choline <-> a 1,2-diacyl-sn-glycero-3-phosphocholine + H2O in the intracellular. Phosphatidylcholine phosphatidohydrolase (EC 3.1.4.4), no gene assigned.
- H2O + sn-glycero-3-phosphoethanolamine zwitterion <-> phosphoethanolamine + 1,2-diacyl-sn-glycerol in the intracellular. Phosphatidylethanolamine ethanolaminephosphohydrolase (EC 3.1.4.3), encoded by AciPR4_0180 or AciPR4_1707.
- H(+) + a 1,2-diacylglycerol-3-phosphate + ADP <-> ATP + 1,2-diacyl-sn-glycerol in the intracellular. ATP:1,2-diacylglycerol 3-phosphotransferase (EC 2.7.1.107), encoded by MetaCyc_GHYY_1192_MONOMER.
- H2O + sn-glycero-3-phosphoethanolamine zwitterion <-> H(+) + ethanolamine + sn-glycerol 3-phosphate(2-) in the intracellular. sn-Glycero-3-phosphoethanolamine glycerophosphohydrolase (EC 3.1.4.2, 3.1.4.46), encoded by AciPR4_3634 or AciPR4_3814.
- NH4(+) + acetaldehyde <-> ethanolamine in the intracellular. ethanolamine ammonia-lyase (acetaldehyde-forming) (EC 4.3.1.7), encoded by AciPR4_0176 or AciPR4_0177 or MetaCyc_GHYY_177_MONOMER or MetaCyc_GHYY_178_MONOMER.
- ethanolamine + 3-sn-phosphatidyl-L-serine <-> sn-glycero-3-phosphoethanolamine zwitterion + L-serine in the intracellular. L-1-phosphatidylethanolamine:L-serine phosphatidyltransferase (EC 2.7.8.29), encoded by AciPR4_0944.
- H(+) + 3-sn-phosphatidyl-L-serine <-> CO(2) + sn-glycero-3-phosphoethanolamine zwitterion in the intracellular. Phsophatidyl-L-serine carboxy-lyase (EC 4.1.1.65), encoded by AciPR4_0944 or MetaCyc_GHYY_954_MONOMER.
- H(+) + NADH(2-) + glycerone phosphate <-> sn-glycerol 3-phosphate(2-) + NAD(+) in the intracellular. sn-Glycerol-3-phosphate:NAD+ 2-oxidoreductase (EC 1.1.1.261, 1.1.1.8, 1.1.1.94), encoded by AciPR4_3138.
- H(+) + NADPH + glycerone phosphate <-> NADP(+) + sn-glycerol 3-phosphate(2-) in the intracellular. sn-Glycerol-3-phosphate:NADP+ 2-oxidoreductase (EC 1.1.1.261, 1.1.1.94), encoded by AciPR4_3138 or MetaCyc_GHYY_3174_MONOMER.
- H(+) + sn-glycerol 3-phosphate(2-) + FAD <-> H(+) + FADH2 + glycerone phosphate in the intracellular. sn-Glycerol-3-phosphate:(acceptor) 2-oxidoreductase (EC 1.1.5.3, 1.1.99.5), encoded by AciPR4_3907.
- H2O + 3-(3-sn-phosphatidyl)-sn-glycerol 1-phosphate <-> sn-glycerol 3-phosphate(2-) + phosphate in the intracellular. Phosphatidylglycerophosphate phosphohydrolase (EC 3.1.3.27), encoded by AciPR4_3132 or MetaCyc_GHYY_3168_MONOMER.
- H2O + L-alpha-glycerophosphocholine <-> H(+) + sn-glycerol 3-phosphate(2-) + choline in the intracellular. sn-Glycero-3-phosphocholine glycerophosphohydrolase (EC 3.1.4.2, 3.1.4.46), encoded by AciPR4_3634 or AciPR4_3814.
- H(+) + CMP + 3-(3-sn-phosphatidyl)-sn-glycerol 1-phosphate <-> a CDP-diacylglycerol + sn-glycerol 3-phosphate(2-) in the intracellular. CDP-diacylglycerol:sn-glycerol-3-phosphate 3-phosphatidyltransferase (EC 2.7.8.5), encoded by AciPR4_0130 or AciPR4_1278 or AciPR4_4010 or MetaCyc_GHYY_1291_MONOMER.
- H2O + a CDP-diacylglycerol <-> 2 H(+) + a 1,2-diacylglycerol-3-phosphate + CMP in the intracellular. CDP-diacylglycerol phosphatidylhydrolase (EC 3.6.1.26), encoded by AciPR4_0262 or MetaCyc_GHYY_263_MONOMER.
- diphosphate(3-) + sn-3-O-(geranylgeranyl)glycerol 1-phosphate(2-) <-> sn-glycerol 1-phosphate(2-) + Geranylgeranyl diphosphate in the intracellular. Geranylgeranyl diphosphate:sn-glyceryl phosphate geranylgeranyltransferase (EC 2.5.1.41), encoded by MetaCyc_GHYY_2728_MONOMER.